beta-Alanine Metabolism (SMP0426550)

Organism: Acinetobacter baumannii ATCC 17978
Category: Metabolite Pathway / Metabolic
Propagated by homology from SMP0000915

Summary
Beta-Alanine metabolism starts as a product of aspartate metabolism. Aspartate is decarboxylated by aspartate 1-decarboxylase, releasing carbon dioxide and beta-alanine. Beta-Alanine is then metabolized through a pantothenate synthease resulting in pantothenic acid. Pantothenic acid then undergoes phosphorylation through an ATP-driven pantothenate kinase, resulting in D-4-phosphopantothenate. Pantothenate, vitamin B5, is a precursor for synthesis of 4'-phosphopantetheine moiety of coenzyme A and acyl carrier protein. Plants and microorganisms can synthesize pantothenate de novo, but animals must obtain it from diet. Enzymes of beta-alanine metabolism are targets for anti-microbial drugs.